One subsystem of Generated by homology with MetaCyc database (JunGeng/Microbiota-D3), a genome-scale metabolic model of Eubacterium ventriosum ATCC 27560: 3 reactions and 3 genes.

reaction | equation | compartment | EC | gene rule | PMID
acetate kinase | acetate + ATP <=> acetyl phosphate + ADP | system | 2.7.2.1 | NQ558_RS08295 | -
phosphate acetyltransferase;phosphotransacetylase | acetyl-CoA + phosphate <=> acetyl phosphate + CoA | system | 2.3.1.8 | pta | -
pyruvate formate-lyase;pyruvate formate lyase | acetyl-CoA + formate <=> CoA + pyruvate | system | 2.3.1.54 | grcA3 | -

Genes: NQ558_RS08295, grcA3, pta

Subsystem: pyruvate fermentation to acetate IV